Phosphate and sulfur in an organism or community that the file does not name
Subsystem of P3_G8 (Mvgnu/glyclact), a genome-scale metabolic model of an organism or community that the file does not name. It holds 8 reactions and 2 genes.
The model file names no subsystems; reactions are grouped by the subsystem or pathway that their identifiers have in BiGG, VMH, KEGG or MetaCyc, so a group may be only a fragment of its pathway.

1. FMN dependent monooxygenase  ethanesulfonate
   Ethanesulfonate + Flavin mononucleotide reduced C17H21N4O9P + O2 -> Acetaldehyde + FMN C17H19N4O9P + H2O + H+ + Sulfite  (cytosol)
   Genes: MAJGOJGM_06264
   MetaNetX MNXR99486

2. Sulfite reductase  NADPH2, EC 1.8.1.2
   3 H2O + Hydrogen sulfide + 3 NADP+ <-> 5 H+ + 3 NADPH + Sulfite  (cytosol)
   Genes: MAJGOJGM_02290
   Rhea 13801, 13802; KEGG R00858; MetaNetX MNXR104650

3. FMN dependent monooxygenase  butanesulfonate
   Butanesulfonate + Flavin mononucleotide reduced C17H21N4O9P + O2 -> Butanal + FMN C17H19N4O9P + H2O + H+ + Sulfite  (cytosol)
   Genes: MAJGOJGM_06264
   MetaNetX MNXR99488

4. FMN dependent monooxygenase  hexanesulfonate
   Flavin mononucleotide reduced C17H21N4O9P + Hexanesulfonate + O2 -> FMN C17H19N4O9P + H2O + H+ + Hexanal + Sulfite  (cytosol)
   Genes: MAJGOJGM_06264
   MetaNetX MNXR99490

5. FMN dependent monooxygenase  taurine
   Flavin mononucleotide reduced C17H21N4O9P + O2 + Taurine -> Aminoacetaldehyde C2H5NO + FMN C17H19N4O9P + H2O + H+ + Sulfite  (cytosol)
   Genes: MAJGOJGM_06264
   MetaNetX MNXR99492

6. FMN dependent monooxygenase  sulfoacetate
   Flavin mononucleotide reduced C17H21N4O9P + O2 + Sulfoacetate -> FMN C17H19N4O9P + Glyoxylate + H2O + H+ + Sulfite  (cytosol)
   Genes: MAJGOJGM_06264
   MetaNetX MNXR99494

7. FMN dependent monooxygenase  isethionate
   Flavin mononucleotide reduced C17H21N4O9P + Isethionate + O2 -> FMN C17H19N4O9P + Glycolaldehyde + H2O + H+ + Sulfite  (cytosol)
   Genes: MAJGOJGM_06264
   MetaNetX MNXR99496

8. FmnRD dependent monooxygenase  methanesulfonate
   Flavin mononucleotide reduced C17H21N4O9P + Methanesulfonate + O2 -> Formaldehyde + FMN C17H19N4O9P + H2O + H+ + Sulfite  (cytosol)
   Genes: MAJGOJGM_06264
   MetaNetX MNXR99497

Genes: MAJGOJGM_06264, MAJGOJGM_02290